AGORA2 Bacteroides fragilis CL07T00C01: Plant polysaccharide degradation
Organism: Bacteroides fragilis CL07T00C01
8 reactions and 24 genes.

1. UDP-apiose:apigenin 7-O-beta-D-glucoside 2-O-beta-D-apiofuranosyltransferase
   Apigenin 7-O-beta-D-glucoside + UDP-apiose <-> Apigenin 7-O-[beta-D-apiosyl-(1->2)-beta-D-glucoside] + H+ + UDP  (cytosol)
   Genes: HMPREF1055_RS19675

2. arabinotriose arabinosidase, periplasmatic
   Arabinotriose + 2 H2O -> 3 L-arabinose  (periplasm)

3. Arabinoxylan degradation, gut microbiota specific, periplasmatic
   Arabinoxylan + 53 H2O -> 18 L-arabinose + 3 D-Galactose + 3 D-glucose + 30 aldehydo-D-xylose  (periplasm)

4. a-galactosidase (melibiose), EC 3.2.1.22
   H2O + Melibiose -> D-Galactose + D-glucose  (cytosol)
   Genes: WP_005797457.1 or WP_005796766.1 or HMPREF1055_RS07090 or HMPREF1055_RS09510 or WP_005796777.1 or WP_005796475.1 or WP_005795292.1 or HMPREF1055_RS10665 or HMPREF1055_RS15015 or HMPREF1055_RS09535

5. a-galactosidase (stachyose), EC 3.2.1.22
   H2O + Stachyose <-> D-Galactose + Raffinose  (cytosol)
   Genes: HMPREF1055_RS09535 or HMPREF1055_RS15015 or HMPREF1055_RS10665 or WP_005795292.1 or WP_005796777.1 or WP_005796475.1 or HMPREF1055_RS07090 or HMPREF1055_RS09510 or WP_005796766.1 or WP_005797457.1

6. Raffinose galactohydrolase, EC 3.2.1.22
   H2O + Raffinose -> D-Galactose + Sucrose  (cytosol)
   Genes: HMPREF1055_RS09535 or HMPREF1055_RS15015 or HMPREF1055_RS10665 or WP_005795292.1 or WP_005796777.1 or WP_005796475.1 or HMPREF1055_RS07090 or HMPREF1055_RS09510 or WP_005797457.1 or WP_005796766.1

7. sucrose hydrolyzing enzyme, EC 3.2.1.26
   H2O + Sucrose -> D-Fructose + D-glucose  (cytosol)
   Genes: (WP_050552418.1 or WP_005796700.1 or HMPREF1055_RS09785) or (HMPREF1055_RS01040 or HMPREF1055_RS08405 or HMPREF1055_RS04380 or WP_005799023.1 or WP_005786624.1 or HMPREF1055_RS12220 or HMPREF1055_RS16060 or WP_005785086.1 or WP_005797085.1 or WP_005798159.1)

8. Xylotetraose degradation
   4 H2O + Xylooligosaccharide, xylotetraose -> 4 aldehydo-D-xylose  (cytosol)

Genes: HMPREF1055_RS19675, WP_005797457.1, WP_005796766.1, HMPREF1055_RS07090, HMPREF1055_RS09510, WP_005796777.1, WP_005796475.1, WP_005795292.1, HMPREF1055_RS10665, HMPREF1055_RS15015, HMPREF1055_RS09535, WP_050552418.1, WP_005796700.1, HMPREF1055_RS09785, HMPREF1055_RS01040, HMPREF1055_RS08405, HMPREF1055_RS04380, WP_005799023.1, WP_005786624.1, HMPREF1055_RS12220, HMPREF1055_RS16060, WP_005785086.1, WP_005797085.1, WP_005798159.1